One subsystem of EMBL GEMs Marvinbryantia formatexigens DSM 14469, a genome-scale metabolic model of Marvinbryantia formatexigens DSM 14469: 5 reactions and 3 genes.
The model file names no subsystems; reactions are grouped by the subsystem or pathway that their identifiers have in BiGG, VMH, KEGG or MetaCyc, so a group may be only a fragment of its pathway.

1. Dihydroxy acid dehydratase  2 3 dihydroxy 3 methylpentanoate
   (R)-2,3-Dihydroxy-3-methylpentanoate -> H2O + R 2 Oxo 3 methylpentanoate  (cytosol)
   Genes: WP_006861871.1

2. Isoleucine dehydrogenase, EC 1.4.1.20, 1.4.1.9
   H2O + L-Isoleucine + NAD+ <-> H+ + NADH + Ammonium + R 2 Oxo 3 methylpentanoate  (cytosol)

3. Histidinol phosphate transaminase, EC 2.6.1.9
   L-Glutamate + 3-(Imidazol-4-yl)-2-oxopropyl phosphate -> 2-Oxoglutarate + H+ + L-Histidinol phosphate  (cytosol)
   Genes: WP_040781761.1

4. Phosphoribosyl AMP cyclohydrolase, EC 3.5.4.19
   H+ + H2O + 1-(5-Phosphoribosyl)-AMP -> 1-(5-Phosphoribosyl)-5-[(5-phosphoribosylamino)methylideneamino]imidazole-4-carboxamide  (cytosol)
   Genes: WP_006864364.1

5. O succinylhomoserine lyase  methanethiol, EC 4.2.99.9
   O-Succinyl-L-homoserine + Methanethiol -> H+ + L-Methionine + Succinate  (cytosol)

Genes: WP_006861871.1, WP_040781761.1, WP_006864364.1

Subsystem: Amino acids and related molecules